Methionine and cysteine metabolism in Enterococcus faecium E3548
Subsystem of AGORA2 Enterococcus faecium E3548, a genome-scale metabolic model of Enterococcus faecium E3548, version 2.01. It holds 13 reactions and 17 genes.

reaction | equation | compartment | EC | gene rule | PMID
S-adenosylhomocysteine nucleosidase reversible | S-Adenosyl-L-homocysteine + H2O ⇌ Adenine + S-Ribosyl-L-homocysteine | cytosol | 3.2.2.9 | OKS_RS11835 and OKS_RS11835 | -
S-ribosylhomocysteine cleavage enzyme | S-Ribosyl-L-homocysteine → 4,5-dihydroxy-2,3-pentanedione + L-homocysteine | cytosol | 4.4.1.21 | OKS_RS12215 | -
Cystathionine Beta-Synthase | L-homocysteine + L-serine → L-cystathionine + H2O | cytosol | 4.2.1.22 | 1138926.3.1326_8.peg or 1138926.3.297_5.peg | -
Cystathionine G-Lyase | L-cystathionine + H2O → 2-Oxobutanoate + L-cysteine + Ammonium | cytosol | 4.4.1.1 | OKS_RS12210 | -
Cysteine Desulfhydrase | L-cysteine + H2O → Hydrogen sulfide + Ammonium + Pyruvate | cytosol | 4.4.1.1 | OKS_RS12210 or OKS_RS15600 | -
cysteine synthase | O-Acetyl-L-serine + Hydrogen sulfide → Acetate + L-cysteine + H+ | cytosol | 2.5.1.47 | 1138926.3.1326_8.peg or 1138926.3.297_5.peg | -
cysteine synthase (Thiosulfate) | O-Acetyl-L-serine + Reduced thioredoxin + thiosulfate(2-) ⇌ Acetate + L-cysteine + H+ + Sulfite + Oxidized thioredoxin | cytosol | 2.5.1.47 | OKS_RS07225 | -
L-methionine-S-oxide reductase, reversible | L-Methionine Sulfoxide + Reduced thioredoxin ⇌ H2O + L-methionine + Oxidized thioredoxin | cytosol | 1.8.4.13, 1.8.4.14 | OKS_RS06355 or OKS_RS12960 or OKS_RS14870 | -
Methionine Adenosyltransferase | ATP + H2O + L-methionine → S-Adenosyl-L-methionine + phosphate + Diphosphate | cytosol | 2.5.1.6 | OKS_RS18520 | -
cystathionine b-lyase | L-cystathionine + H2O → L-homocysteine + Ammonium + Pyruvate | cytosol | 4.4.1.8 | 1138926.3.6_12.peg | -
5 methyltetrahydropteroyltriglutamate homocysteine S methyltransferase | 5 Methyltetrahydropteroyltri L glutamate + L-homocysteine → L-methionine + Tetrahydropteroyltri L glutamate | cytosol | 2.1.1.14 | 1138926.3.1065_20.peg | -
Serine acetyltransferase (EC 2.3.1.30) | Acetyl-CoA + L-serine → O-Acetyl-L-serine + CoA | cytosol | 2.3.1.30 | 1138926.3.1318_3.peg or 1138926.3.1953_1.peg | -
L-Serine Ammonia-Lyase Ec:4.3.1.17 | L-serine → Ammonium + Pyruvate | cytosol | 4.3.1.17 | OKS_RS16545 and OKS_RS16550 | -

Genes: OKS_RS11835, OKS_RS12210, OKS_RS15600, 1138926.3.1326_8.peg, 1138926.3.297_5.peg, OKS_RS07225, 1138926.3.6_12.peg, OKS_RS18520, OKS_RS06355, OKS_RS12960, OKS_RS14870, 1138926.3.1065_20.peg, OKS_RS12215, 1138926.3.1318_3.peg, 1138926.3.1953_1.peg, OKS_RS16545, OKS_RS16550